De Novo Triacylglycerol Biosynthesis TG(i-21:0/i-15:0/a-17:0) (SMP0041332, PW042236)

Organism: Homo sapiens
Category: Metabolic

Summary
A triglyceride (TG, triacylglycerol, TAG, or triacylglyceride) is an ester derived from glycerol and three fatty acids. Triglycerides are the main constituents of body fat in humans and other animals, as well as vegetable fat. They are also present in the blood to enable the bidirectional transference of adipose fat and blood glucose from the liver, and are a major component of human skin oils. (Wikipedia) De novo biosynthesis of triglycerides is also known as the phosphatidic acid pathway, and it is mainly associated with the liver and adipose tissue. All membrane-localized enzymes are coloured dark green in the image. First, dihydroxyacetone phosphate (or glycerone phosphate) from glycolysis is used by the cytosolic enzyme glycerol-3-phosphate dehydrogenase [NAD(+)] to synthesize sn-glycerol 3-phosphate. Second, the mitochondrial outer membrane enzyme glycerol-3-phosphate acyltransferase esterifies an acyl-group to the sn-1 position of sn-glycerol 3-phosphate to form 1-acyl-sn-glycerol 3-phosphate (lysophosphatidic acid or LPA). The next three steps are localized to the endoplasmic reticulum membrane. The enzyme 1-acyl-sn-glycerol-3-phosphate acyltransferase converts LPA into phosphatidic acid (1,2-diacyl-sn-glycerol 3-phosphate) by esterifying an acyl-group to the sn-2 position of the glycerol backbone. Next, magnesium-dependent phosphatidate phosphatase catalyzes the conversion of phosphatidic acid into diacylglycerol. Last, the enzyme diacylglycerol O-acyltransferase synthesizes triacylglycerol from diacylglycerol and a fatty acyl-CoA.

Proteins
Glycerol-3-phosphate acyltransferase 1, mitochondrial (GPAM, Q9HCL2); Glycerol-3-phosphate dehydrogenase [NAD(+)], cytoplasmic (GPD1, P21695); 1-acyl-sn-glycerol-3-phosphate acyltransferase alpha (AGPAT1, Q99943); Diacylglycerol O-acyltransferase 1 (DGAT1, O75907); Phosphatidate phosphatase LPIN1 (LPIN1, Q14693)

Metabolites
Anteisoheptadecanoyl-CoA; Coenzyme A; DG(i-21:0/i-15:0/0:0); Dihydroxyacetone phosphate; Glycerol 3-phosphate; Hydrogen Ion; Isoheneicosanoyl-CoA; Isopentadecanoyl-CoA; LPA(i-21:0/0:0); NAD; NADH; PA(i-21:0/i-15:0); Phosphate; TG(i-21:0/i-15:0/a-17:0); Water

Steps
1. NADH + Dihydroxyacetone phosphate + Hydrogen Ion => NAD + Glycerol 3-phosphate; catalysed by Glycerol-3-phosphate dehydrogenase [NAD(+)], cytoplasmic (GPD1)
2. Isoheneicosanoyl-CoA + Glycerol 3-phosphate => Coenzyme A + LPA(i-21:0/0:0); catalysed by Glycerol-3-phosphate acyltransferase 1, mitochondrial (GPAM)
3. Isopentadecanoyl-CoA + LPA(i-21:0/0:0) => Coenzyme A + PA(i-21:0/i-15:0); catalysed by 1-acyl-sn-glycerol-3-phosphate acyltransferase alpha (AGPAT1)
4. PA(i-21:0/i-15:0) + Water => DG(i-21:0/i-15:0/0:0) + Phosphate; catalysed by Phosphatidate phosphatase LPIN1 (LPIN1)
5. Anteisoheptadecanoyl-CoA + DG(i-21:0/i-15:0/0:0) => TG(i-21:0/i-15:0/a-17:0) + Coenzyme A; catalysed by Diacylglycerol O-acyltransferase 1 (DGAT1)

Linked pathways
Glycolysis via Dihydroxyacetone phosphate

References
PMID 18238778, PMID 21873652, PMID 16214399, PMID 8944226, PMID 24549054, PMID 7772607, PMID 14702039, PMID 17974005